762983.3 (emmamglass/ProbioticsAndWomensHealth): Chloroalkane and chloroalkene degradation
Organism: Succinatimonas hippei YIT 12066
8 reactions and 7 genes.
The model file names no subsystems; reactions are grouped by the subsystem or pathway that their identifiers have in BiGG, VMH, KEGG or MetaCyc, so a group may be only a fragment of its pathway.
Identifiers like dia:Dtpsy_1592 are KEGG genes, often of other species, which seem to stand in for this genome's matching genes.

reaction | equation | compartment | EC | gene rule | PMID
cis-1,3-Dichloropropene chlorohydrolase | cis-1,3-Dichloropropene + H2O <-> H+ + Cl- + cis-3-Chloro-2-propene-1-ol | cytosol | 3.8.1.5 | dia:Dtpsy_1592 | -
1,2-Dichloroethane halidohydrolase | Dutch liquid + H2O <-> 2-Chloroethanol + H+ + Cl- | cytosol | 3.8.1.5 | dia:Dtpsy_1592 | -
trans-1,3-Dichloropropene chlorohydrolase | trans-1,3-Dichloropropene + H2O <-> trans-3-Chloro-2-propene-1-ol + H+ + Cl- | cytosol | 3.8.1.5 | dia:Dtpsy_1592 | -
2-Chloroethanol:Cytochrome C Oxidoreductase | 2-Chloroethanol + Pyrroloquinoline-quinone -> 2-Chloroethanal + PQQH2 | cytosol | 1.1.2.8 | maru:FIU81_10580 | -
Chloroacetaldehyde:NAD+ oxidoreductase | H2O + NAD + 2-Chloroethanal <-> Chloroacetic acid + NADH + 2 H+ | cytosol | 1.2.1.-, 1.2.1.3 | cbol:CGC65_02880 | -
cis-3-Chloro-2-propene-1-ol:NAD+ oxidoreductase | cis-3-Chloro-2-propene-1-ol + NAD <-> cis-3-Chloroallyl aldehyde + NADH + H+ | cytosol | 1.1.1.1 | cpra:CPter91_4523 or jar:G7057_08870 | -
rxn06890 | H2O + cis-3-Chloroallyl aldehyde -> cis-3-Chloroacrylic acid + 3 H+ | cytosol | 1.2.1.3 | cbol:CGC65_02880 | -
Reduced Ferredoxin:Acetylene Oxidoreductase (Atp-Hydrolysing) | Ethyne + H2O + ATP + H+ + Reducedferredoxin <-> Ethylene + ADP + Phosphate + Oxidizedferredoxin | cytosol | 1.18.6.1 | mpur:MARPU_03080 or mka:MK1416 | -